Pentose phosphate pathway in Streptococcus pneumoniae 4075 00
Subsystem of AGORA2 Streptococcus pneumoniae 4075 00, a genome-scale metabolic model of Streptococcus pneumoniae 4075 00, version 2.01. It holds 18 reactions and 18 genes.

- 2-Dehydro-3-deoxy-D-gluconate 6-phosphate ⇌ Glyceraldehyde 3-phosphate + Pyruvate in the cytosol. 2-dehydro-3-deoxy-D-gluconate-6-phosphate (EC 4.1.2.14), encoded by 760873.3.325_1.peg. MetaNetX MNXR55318.
- 2-deoxy-D-ribose 5-phosphate(2-) ⇌ Acetaldehyde + Glyceraldehyde 3-phosphate in the cytosol. 2-Deoxy-D-ribose-5-phosphate acetaldehyde-lyase (EC 4.1.2.4), encoded by CN28_RS05840. MetaNetX MNXR50871.
- alpha-D-Ribose 5-phosphate + D-xylulose 5-phosphate(2-) ⇌ Glyceraldehyde 3-phosphate + Sedoheptulose 7-phosphate in the cytosol. Transketolase (EC 2.2.1.1), encoded by 760873.3.1501_42.peg or 760873.3.1924_42.peg or 760873.3.2023_43.peg or 760873.3.2024_44.peg. MetaNetX MNXR104868.
- D-Erythrose 4-phosphate + D-xylulose 5-phosphate(2-) ⇌ D-Fructose 6-phosphate + Glyceraldehyde 3-phosphate in the cytosol. Transketolase (EC 2.2.1.1), encoded by 760873.3.1501_42.peg or 760873.3.1924_42.peg or 760873.3.2023_43.peg or 760873.3.2024_44.peg. KEGG R01830; MetaNetX MNXR104869.
- ATP + Sedoheptulose 7-phosphate → ADP + H+ + Sedoheptulose 1,7-bisphosphate in the cytosol. ATPSedoheptulose 7-phosphate 1-phosphotransferase (EC 2.7.1.11), encoded by CN28_RS06115. MetaNetX MNXR4174.
- Sedoheptulose 1,7-bisphosphate ⇌ Dihydroxyacetone phosphate + D-Erythrose 4-phosphate in the cytosol. Sedoheptulose 1,7-bisphosphate D-glyceraldehyde-3-phosphate-lyase (EC 4.1.2.13), encoded by CN28_RS09265. MetaNetX MNXR2186.
- beta-D-glucose 6-phosphate + NADP+ ⇌ 6-phospho-D-glucono-1,5-lactone + H+ + NADPH in the cytosol. beta-D-Glucose-6-phosphateNADP+ 1-oxoreductase (EC 1.1.1.49), encoded by 760873.3.936_46.peg. MetaNetX MNXR2456.
- 6-phospho-D-glucono-1,5-lactone + H2O → 6-Phospho-D-gluconate + H+ in the cytosol. 6-Phosphogluconolactonase (EC 3.1.1.31), encoded by 760873.3.1394_32.peg. Rhea 12559; KEGG R02035; MetaNetX MNXR102539.
- 6-Phospho-D-gluconate + NADP+ → CO2 + NADPH + D-ribulose 5-phosphate(2-) in the cytosol. Phosphogluconate Dehydrogenase (EC 1.1.1.351, 1.1.1.44), encoded by 760873.3.381_18.peg. Rhea 10119; KEGG R01528; MetaNetX MNXR100389.
- D-ribulose 5-phosphate(2-) ⇌ D-xylulose 5-phosphate(2-) in the cytosol. Ribulose 5-Phosphate 3-Epimerase (EC 5.1.3.1), encoded by CN28_RS10290 or CN28_RS12230. KEGG R01529; MetaNetX MNXR104083.
- alpha-D-Ribose 5-phosphate ⇌ D-ribulose 5-phosphate(2-) in the cytosol. Ribose-5-Phosphate Isomerase (EC 5.3.1.6), encoded by CN28_RS05770. MetaNetX MNXR104084.
- D-Glucose 6-phosphate + NADP+ → 6-phospho-D-glucono-1,5-lactone + H+ + NADPH in the cytosol. glucose 6-phosphate dehydrogenase, encoded by 760873.3.936_46.peg.
- alpha-D-Ribose 1-phosphate ⇌ alpha-D-Ribose 5-phosphate in the cytosol. Phosphopentomutase (EC 5.4.2.-, 5.4.2.2, 5.4.2.7), encoded by CN28_RS05775. MetaNetX MNXR103115.
- ATP + alpha-D-Ribose 5-phosphate ⇌ AMP + H+ + 5-Phospho-alpha-D-ribose 1-diphosphate in the cytosol. Phosphoribosylpyrophosphate Synthetase (EC 2.7.6.1), encoded by CN28_RS03310 or CN28_RS07050. MetaNetX MNXR103215.
- ATP + L-Ribulose → ADP + H+ + L-Ribulose 5-phosphate in the cytosol. L-ribulokinase (L-ribulose) (EC 2.7.1.16), no gene assigned. MetaNetX MNXR5448.
- NAD+ + xylitol ⇌ H+ + NADH + D-xylulose in the cytosol. Xylitol Dehydrogenase (D-Xyulose-Forming) (EC 1.1.1.9), encoded by CN28_RS07755. MetaNetX MNXR84426.
- ATP + D-xylulose → ADP + H+ + D-xylulose 5-phosphate(2-) in the cytosol. Xylulokinase (EC 2.7.1.17), no gene assigned. KEGG R01639; MetaNetX MNXR105255.
- 2-Deoxy-D-ribose 1-phosphate ⇌ 2-deoxy-D-ribose 5-phosphate(2-) in the cytosol. 2-Deoxy-D-Ribose 1-Phosphate 1, 5-Phosphomutase Ec:5.4.2.7, encoded by CN28_RS05775. MetaNetX MNXR4396.